Sulfur cycle - Helicobacter pylori PeCan18
KEGG pathway hca01320
Organism: Helicobacter pylori PeCan18 (Prokaryotes > Bacteria > Campylobacterota > Helicobacter)
Genes are placed on KEGG's reference pathway by orthology. The organism may not use every step.
Class: Pathway map

[Reactions]
- Hydrogen sulfide => L-Cysteine. O-Acetyl-L-serine + Hydrogen sulfide <=> L-Cysteine + Acetate (R00897, EC 2.5.1.47). Catalysed by cysteine synthase: HPPC18_00555.

[Modules complete in this genome]
- Cysteine biosynthesis, serine => cysteine (M00021)
